Sulfur metabolism in Helicobacter pylori G27
Subsystem of AGORA2 Helicobacter pylori G27, a genome-scale metabolic model of Helicobacter pylori G27, version 2.01. It holds 5 reactions and 7 genes.
Reactions are grouped by the subsystem they have in other AGORA2 strains.

1. S-Alkyl-L-cysteine S-oxide alkyl-sulfenate-lyase
   S-Alkyl-L-cysteine S-oxide ⇌ 2-aminoacrylic acid + Alkyl sulfenate  (cytoplasm)
   Genes: WP_001242888.1

2. thiol-containing-reductant:hydroperoxide oxidoreductase
   2 Aryl thiol + Hydroperoxide ⇌ H2O + alcohol + Oxidized thiol-containing reductant (R-S-S-R)  (cytoplasm)
   Genes: WP_000412951.1

3. 2-mercaptoethanesulfonate,acetoacetate:NADP+ oxidoreductase
   Acetoacetate + Coenzyme M + NADP+ ⇌ CO2 + NADPH + 2-(2-Oxopropylthio)ethanesulfonate  (cytoplasm)
   Genes: WP_000564376.1

4. Thioredoxin reductase (EC 1.8.1.9)
   H+ + NADPH + Oxidized thioredoxin ⇌ NADP+ + Reduced thioredoxin  (cytoplasm)
   Genes: HPG27_RS04050

5. Thiosulfate thiol sulfurtransferase
   2 Reduced glutathione + thiosulfate(2-) ⇌ Oxidized glutathione + Hydrogen sulfide + Sulfite  (cytoplasm)
   Genes: WP_001147636.1 or HPG27_RS05185 or HPG27_RS01105